One subsystem of AGORA2 Campylobacter jejuni jejuni 81 176, a genome-scale metabolic model of Campylobacter jejuni jejuni 81 176, version 2.01: 8 reactions and 7 genes.

- D-Glutamate <-> L-glutamate in the cytosol. glutamate racemase (EC 5.1.1.3), encoded by 354242.17.1706.peg. MetaNetX MNXR31606.
- 2-Oxoglutarate + L-alanine <-> L-glutamate + Pyruvate in the cytosol. L-Alanine Transaminase (EC 2.6.1.2), no gene assigned. Rhea 19456; KEGG R00258; MetaNetX MNXR95698.
- ATP + L-glutamate + Ammonium -> ADP + L-glutamine + proton + hydrogenphosphate in the cytosol. Glutamine Synthetase (EC 6.3.1.2), encoded by 354242.17.724_18.peg. Rhea 16172; KEGG R00253; MetaNetX MNXR100024.
- 2 L-glutamate + Nicotinamide adenine dinucleotide phosphate <-> 2-Oxoglutarate + L-glutamine + proton + Nicotinamide adenine dinucleotide phosphate - reduced in the cytosol. L-Glutamate:NADP+ oxidoreductase (transaminating) (EC 1.4.1.13), encoded by 6666666.58933.peg.60 and 6666666.58933.peg.58. MetaNetX MNXR31609.
- 2-Oxoglutarate + L-glutamine + proton + Nicotinamide adenine dinucleotide - reduced -> 2 L-glutamate + Nicotinamide adenine dinucleotide in the cytosol. glutamate synthase (NADH2) (EC 1.4.1.13), encoded by 354242.17.7_1.peg or 354242.17.9_2.peg. MetaNetX MNXR31608.
- 2-Oxoglutarate + L-glutamine + proton + Nicotinamide adenine dinucleotide phosphate - reduced -> 2 L-glutamate + Nicotinamide adenine dinucleotide phosphate in the cytosol. glutamate synthase (NADPH) (EC 1.4.1.13), encoded by 6666666.58933.peg.58 and 6666666.58933.peg.60.
- 1-Pyrroline-5-carboxylate + 2 Water + Nicotinamide adenine dinucleotide -> L-glutamate + proton + Nicotinamide adenine dinucleotide - reduced in the cytosol. 1-pyrroline-5-carboxylate dehydrogenase (EC 1.5.1.12), encoded by 6666666.58933.peg.1484. MetaNetX MNXR69619.
- L-Glutamate 5-semialdehyde + Water + Nicotinamide adenine dinucleotide -> L-glutamate + 2 proton + Nicotinamide adenine dinucleotide - reduced in the cytosol. 1-pyrroline-5-carboxylate dehydrogenase (EC 1.5.1.12), encoded by 6666666.58933.peg.1484. MetaNetX MNXR32297.

Genes: 354242.17.724_18.peg, 6666666.58933.peg.60, 6666666.58933.peg.58, 354242.17.1706.peg, 354242.17.7_1.peg, 354242.17.9_2.peg, 6666666.58933.peg.1484

Subsystem: Glutamate metabolism